One subsystem of Edwardsiella_ictaluri_Metacyc (JunGeng/Microbiota-D3), a genome-scale metabolic model of Edwardsiella ictaluri: 4 reactions and 5 genes.

1. acrylyl-CoA reductase, EC 1.3.1.84
   acryloyl-CoA + NADPH + H+ => NADP+ + propanoyl-CoA  (system)
   Genes: acuI [WP_015872702.1]

2. malonic semialdehyde reductase;malonate semialdehyde reductase;3-hydroxypropionate:NADP+ oxidoreductase, EC 1.1.1.298
   3-oxopropanoate + NADPH + H+ => 3-hydroxypropanoate + NADP+  (system)
   Genes: ydfG [WP_015871296.1]

3. acetyl-CoA carboxyltransferase;acetyl-CoA carboxylase;acetyl-CoA carboxytransferase;acetyl/propionyl-coa carboxylase alpha chain;Biotin carboxylase;acetyl CoA carboxytransferase, EC 2.1.3.15
   acetyl-CoA + a [BCCP dimer]-N6-carboxybiotinyl-L-lysine => malonyl-CoA + a [BCCP dimer]-N6-biotinyl-L-lysine  (system)
   Genes: accA [WP_015870261.1] or accD [WP_015871989.1]

4. biotin carboxylase;Biotin carboxylase, EC 6.3.4.14
   ATP + hydrogencarbonate + a [BCCP dimer]-N6-biotinyl-L-lysine => ADP + H+ + phosphate + a [BCCP dimer]-N6-carboxybiotinyl-L-lysine  (system)
   Genes: accC [WP_015872706.1]

Genes: acuI, ydfG, accA, accD, accC

Subsystem: 3-hydroxypropanoate cycle